Transport, solvent extrusion in an organism or community that the file does not name
Subsystem of SRR9220356.asm1 (Gibbons-Lab/2021_microbiome_course_data), a genome-scale metabolic model of an organism or community that the file does not name. It holds 19 reactions and 10 genes.
The model file names no subsystems; reactions are grouped by the subsystem or pathway that their identifiers have in BiGG, VMH, KEGG or MetaCyc, so a group may be only a fragment of its pathway.

1. Ampicilin  transport out via proton antiport TtgABC system  cytoplasmexternal (APCt5)
   Ampicillin [cytosol] + H+ [periplasm] → Ampicillin [extracellular space] + H+ [cytosol]
   Genes: (k141_100_192 and k141_100_193 and k141_100_194) or (k141_115_41 and k141_115_42 and k141_98_37)

2. Ampicilin  transport out via proton antiport TtgABC system  periplasmexternal (APCt6)
   Ampicillin [periplasm] + H+ [periplasm] → Ampicillin [extracellular space] + H+ [cytosol]
   Genes: (k141_100_192 and k141_100_193 and k141_100_194) or (k141_115_41 and k141_115_42 and k141_98_37)

3. Chloramphenicol extrusion (CMt2ex)
   Chloramphenicol [cytosol] + H+ [periplasm] → Chloramphenicol [extracellular space] + H+ [cytosol]
   Genes: (k141_100_192 and k141_100_193 and k141_100_194) or (k141_115_41 and k141_115_42 and k141_98_37)

4. Chloramphenicol extrusion via ABC system (CMtexabc)
   ATP [cytosol] + Chloramphenicol [cytosol] + H2O [cytosol] → ADP [cytosol] + Chloramphenicol [extracellular space] + H+ [cytosol] + Phosphate [cytosol]
   Genes: k141_111_213

5. Formaldehyde extrusion pump (FALDep)
   Formaldehyde [cytosol] + H+ [periplasm] → Formaldehyde [extracellular space] + H+ [cytosol]
   Genes: k141_115_42 and k141_39_6

6. Formaldehyde extrusion  pp (FALDtpp2)
   Formaldehyde [cytosol] + H+ [periplasm] → Formaldehyde [periplasm] + H+ [cytosol]
   Genes: k141_95_25

7. Indole 3 acetic acid export  periplasm (IND3ACtpp)
   H+ [periplasm] + Indole 3 acetate [cytosol] → H+ [cytosol] + Indole 3 acetate [periplasm]

8. Indole transport out via proton antiport  cytosolexternal (INDOLEt5)
   H+ [periplasm] + Indole [cytosol] → H+ [cytosol] + Indole [extracellular space]
   Genes: (k141_100_192 and k141_100_193 and k141_100_194) or (k141_115_41 and k141_115_42 and k141_98_37)

9. Indole transport out via proton antiport  periplasmexternal (INDOLEt6)
   H+ [periplasm] + Indole [periplasm] → H+ [cytosol] + Indole [extracellular space]
   Genes: (k141_100_192 and k141_100_193 and k141_100_194) or (k141_115_41 and k141_115_42 and k141_98_37)

10. M xylene  transport out via proton antiport  cytosolexternal (MXYLt5)
   H+ [periplasm] + M-Xylene [cytosol] → H+ [cytosol] + M-Xylene [extracellular space]
   Genes: (k141_100_192 and k141_100_193 and k141_100_194) or (k141_115_41 and k141_115_42 and k141_98_37)

11. M xylene transport out via proton antiport  periplasmexternal (MXYLt6)
   H+ [periplasm] + M-Xylene [periplasm] → H+ [cytosol] + M-Xylene [extracellular space]
   Genes: (k141_100_192 and k141_100_193 and k141_100_194) or (k141_115_41 and k141_115_42 and k141_98_37)

12. Phenylethanol extrusiont via ABC system (PEALtabc)
   ATP [cytosol] + H2O [cytosol] + Phenylethyl alcohol [cytosol] → ADP [cytosol] + H+ [cytosol] + Phenylethyl alcohol [extracellular space] + Phosphate [cytosol]
   Genes: k141_111_213

13. P xylene  transport out via proton antiport  cytosolexternal (PXYLt5)
   H+ [periplasm] + P-methyltoluene [cytosol] → H+ [cytosol] + P-methyltoluene [extracellular space]
   Genes: (k141_100_192 and k141_100_193 and k141_100_194) or (k141_115_41 and k141_115_42 and k141_98_37)

14. P xylene transport out via proton antiport  periplasmexternal (PXYLt6)
   H+ [periplasm] + P-methyltoluene [periplasm] → H+ [cytosol] + P-methyltoluene [extracellular space]
   Genes: (k141_100_192 and k141_100_193 and k141_100_194) or (k141_115_41 and k141_115_42 and k141_98_37)

15. Toluene  transport out via proton antiport  cytosolexternal (TOLt5)
   H+ [periplasm] + Toluene [cytosol] → H+ [cytosol] + Toluene [extracellular space]
   Genes: (k141_100_192 and k141_100_193 and k141_100_194) or (k141_115_41 and k141_115_42 and k141_98_37)

16. Toluene  transport out via proton antiport  cytosolperiplasm (TOLt7)
   H+ [periplasm] + Toluene [cytosol] → H+ [cytosol] + Toluene [periplasm]
   Genes: k141_98_943

17. Toluene transport out via proton antiport  periplasmexternal (TOLt6)
   H+ [periplasm] + Toluene [periplasm] → H+ [cytosol] + Toluene [extracellular space]
   Genes: (k141_100_192 and k141_100_193 and k141_100_194) or (k141_115_41 and k141_115_42 and k141_98_37)

18. Tetracycline transport via TtgABC  system (TTRCYCt5)
   H+ [periplasm] + Tetracycline [cytosol] → H+ [cytosol] + Tetracycline [extracellular space]
   Genes: (k141_100_192 and k141_100_193 and k141_100_194) or (k141_115_41 and k141_115_42 and k141_98_37)

19. Tetracycline Efflux  MSF (TTRCYCt7pp)
   H+ [periplasm] + Tetracycline [cytosol] → H+ [cytosol] + Tetracycline [periplasm]
   Genes: k141_98_943

Genes: k141_100_192, k141_100_193, k141_100_194, k141_115_41, k141_115_42, k141_98_37, k141_111_213, k141_39_6, k141_95_25, k141_98_943